# Metabolic pathways - Comamonas kerstersii (part 3 of 7)
KEGG pathway cke01100
Organism: Comamonas kerstersii (Prokaryotes > Bacteria > Betaproteobacteria > Comamonas)
The steps and any description are KEGG's general ones. This genome's genes are matched to them by orthology.

[Molybdenum cofactor biosynthesis, GTP => molybdenum cofactor (module M00880, complete in this genome)]
2. (8S)-3',8-Cyclo-7,8-dihydroguanosine 5'-triphosphate <=> Precursor Z. (8S)-3',8-Cyclo-7,8-dihydroguanosine 5'-triphosphate + H2O <=> Precursor Z + Diphosphate (R11372, EC 4.6.1.17). Catalysed by cyclic pyranopterin monophosphate synthase: B5M06_05800.
3. Precursor Z <=> Molybdopterin. Precursor Z + 2 Thiocarboxy-[sulfur-carrier protein] <=> Molybdopterin + 2 Sulfur-carrier protein (R09395, EC 2.8.1.12). Catalysed by molybdopterin synthase catalytic subunit: B5M06_01850.
4. Molybdopterin <=> Adenylated molybdopterin. ATP + Molybdopterin <=> Diphosphate + Adenylated molybdopterin (R09726, EC 2.7.7.75). Catalysed by molybdopterin adenylyltransferase: B5M06_10450.
5. Adenylated molybdopterin <=> Molybdoenzyme molybdenum cofactor. Adenylated molybdopterin + Molybdate <=> Molybdoenzyme molybdenum cofactor + AMP + H2O (R09735, EC 2.10.1.1). Catalysed by molybdopterin molybdotransferase: B5M06_01890.

[Adenine ribonucleotide biosynthesis, IMP => ADP,ATP (module M00049, complete in this genome)]
1. IMP <=> N6-(1,2-Dicarboxyethyl)-AMP. GTP + IMP + L-Aspartate <=> GDP + Orthophosphate + N6-(1,2-Dicarboxyethyl)-AMP (R01135, EC 6.3.4.4). Catalysed by adenylosuccinate synthase: B5M06_01085.
2. N6-(1,2-Dicarboxyethyl)-AMP <=> AMP. N6-(1,2-Dicarboxyethyl)-AMP <=> Fumarate + AMP (R01083, EC 4.3.2.2). Catalysed by adenylosuccinate lyase: B5M06_06375.
3. AMP <=> ADP. ATP + AMP <=> 2 ADP (R00127, EC 2.7.4.3). Catalysed by adenylate kinase: B5M06_12320.
4. ADP <=> ATP. ATP + NDP <=> ADP + Nucleoside triphosphate (R00331, EC 2.7.4.6). Catalysed by nucleoside-diphosphate kinase: B5M06_01155.

[CMP-KDO biosynthesis, ribulose-5P => CMP-KDO (module M00063, complete in this genome)]
1. D-Ribulose 5-phosphate <=> D-Arabinose 5-phosphate. D-Arabinose 5-phosphate <=> D-Ribulose 5-phosphate (R01530, EC 5.3.1.13). Catalysed by arabinose-5-phosphate isomerase: B5M06_06185.
2. D-Arabinose 5-phosphate <=> 3-Deoxy-D-manno-octulosonate 8-phosphate. 3-Deoxy-D-manno-octulosonate 8-phosphate + Orthophosphate <=> Phosphoenolpyruvate + D-Arabinose 5-phosphate + H2O (R03254, EC 2.5.1.55). Catalysed by 2-dehydro-3-deoxyphosphooctonate aldolase (KDO 8-P synthase): B5M06_10220.
3. 3-Deoxy-D-manno-octulosonate 8-phosphate <=> 3-Deoxy-D-manno-octulosonate. 3-Deoxy-D-manno-octulosonate 8-phosphate + H2O <=> 3-Deoxy-D-manno-octulosonate + Orthophosphate (R03350, EC 3.1.3.45). Catalysed by 3-deoxy-D-manno-octulosonate 8-phosphate phosphatase (KDO 8-P phosphatase): B5M06_06190.
4. 3-Deoxy-D-manno-octulosonate <=> CMP-3-deoxy-D-manno-octulosonate. CTP + 3-Deoxy-D-manno-octulosonate <=> Diphosphate + CMP-3-deoxy-D-manno-octulosonate (R03351, EC 2.7.7.38). Catalysed by 3-deoxy-manno-octulosonate cytidylyltransferase (CMP-KDO synthetase): B5M06_12325.

[Glycine cleavage system (module M00621, complete in this genome)]
1. Glycine + Lipoylprotein <=> [Protein]-S8-aminomethyldihydrolipoyllysine + CO2 (R03425, EC 1.4.4.2). Catalysed by glycine cleavage system P protein (glycine dehydrogenase): B5M06_16055.
2. [Protein]-S8-aminomethyldihydrolipoyllysine + Tetrahydrofolate <=> Dihydrolipoylprotein + 5,10-Methylenetetrahydrofolate + Ammonia (R04125, EC 2.1.2.10). Catalysed by glycine cleavage system T protein (aminomethyltransferase): gcvT (B5M06_16045).
3. Dihydrolipoylprotein <=> Lipoylprotein. Dihydrolipoylprotein + NAD+ <=> Lipoylprotein + NADH + H+ (R03815, EC 1.8.1.4). Catalysed by dihydrolipoyl dehydrogenase: B5M06_15130, B5M06_15830.
4. From the substrate of step 2: Glycine + Tetrahydrofolate <=> Ammonia + 5,10-Methylenetetrahydrofolate. Glycine + Tetrahydrofolate + NAD+ <=> 5,10-Methylenetetrahydrofolate + Ammonia + CO2 + NADH + H+ (R01221, EC 1.4.1.27). Catalysed by glycine cleavage system P protein (glycine dehydrogenase): B5M06_16055; dihydrolipoyl dehydrogenase: B5M06_15130, B5M06_15830; glycine cleavage system T protein (aminomethyltransferase): gcvT; glycine cleavage system H protein: B5M06_16050.

[Leucine biosynthesis, 2-oxoisovalerate => 2-oxoisocaproate (module M00432, complete in this genome)]
1. 3-Methyl-2-oxobutanoic acid + Acetyl-CoA <=> alpha-Isopropylmalate. alpha-Isopropylmalate + CoA <=> Acetyl-CoA + 3-Methyl-2-oxobutanoic acid + H2O (R01213, EC 2.3.3.13). Catalysed by 2-isopropylmalate synthase: B5M06_00665.
2. alpha-Isopropylmalate => (2R,3S)-3-Isopropylmalate. alpha-Isopropylmalate <=> 2-Isopropylmaleate + H2O (R03968, EC 4.2.1.33). Catalysed by 3-isopropylmalate/(R)-2-methylmalate dehydratase large subunit: B5M06_01990; 3-isopropylmalate/(R)-2-methylmalate dehydratase small subunit: B5M06_02000. Then: (2R,3S)-3-Isopropylmalate <=> 2-Isopropylmaleate + H2O (R04001, EC 4.2.1.33). Catalysed by 3-isopropylmalate/(R)-2-methylmalate dehydratase large subunit: B5M06_01990; 3-isopropylmalate/(R)-2-methylmalate dehydratase small subunit: B5M06_02000.
3. (2R,3S)-3-Isopropylmalate <=> 4-Methyl-2-oxopentanoate. (2R,3S)-3-Isopropylmalate + NAD+ <=> (2S)-2-Isopropyl-3-oxosuccinate + NADH + H+ (R04426, EC 1.1.1.85). Catalysed by 3-isopropylmalate dehydrogenase: B5M06_02005. Then: 4-Methyl-2-oxopentanoate + CO2 <=> (2S)-2-Isopropyl-3-oxosuccinate (R01652). Non-enzymatic.

[Fatty acid biosynthesis, initiation (module M00082, complete in this genome)]
1. Acetyl-CoA <=> Malonyl-CoA. ATP + Acetyl-CoA + HCO3- <=> ADP + Orthophosphate + Malonyl-CoA (R00742, EC 6.4.1.2). Catalysed by acetyl-CoA carboxylase, biotin carboxylase subunit: B5M06_02245; acetyl-CoA carboxylase carboxyl transferase subunit alpha: B5M06_00955; acetyl-CoA carboxylase carboxyl transferase subunit beta: B5M06_02040; acetyl-CoA carboxylase biotin carboxyl carrier protein: B5M06_02250; acetyl-CoA/propionyl-CoA/long-chain acyl-CoA carboxylase, biotin carboxylase, biotin carboxyl carrier protein: B5M06_00370.
2. Malonyl-CoA <=> Malonyl-[acyl-carrier protein]. Malonyl-CoA + Acyl-carrier protein <=> CoA + Malonyl-[acyl-carrier protein] (R01626, EC 2.3.1.39). Catalysed by [acyl-carrier-protein] S-malonyltransferase: B5M06_02165.
3. From the substrate of step 1: Acetyl-CoA <=> Acetyl-[acyl-carrier protein]. Reaction R01624. No gene is listed for this step.
4. Acetyl-[acyl-carrier protein] + Malonyl-[acyl-carrier protein] <=> Acetoacetyl-[acp]. Reaction R04355 (B5M06_03375, B5M06_02150), as in step 1 of module M00083.
Alternative to steps 3-4: Acetyl-CoA + Malonyl-[acyl-carrier protein] <=> Acetoacetyl-[acp]. Acetyl-CoA + Malonyl-[acyl-carrier protein] <=> Acetoacetyl-[acp] + CoA + CO2 (R10707, EC 2.3.1.180). Catalysed by 3-oxoacyl-[acyl-carrier-protein] synthase III: B5M06_02170.

[dTDP-L-Rha biosynthesis, Glc-1P => dTDP-L-Rha (module M00793, complete in this genome)]
1. D-Glucose 1-phosphate <=> dTDP-glucose. dTTP + D-Glucose 1-phosphate <=> Diphosphate + dTDP-glucose (R02328, EC 2.7.7.24). Catalysed by glucose-1-phosphate thymidylyltransferase: B5M06_03325.
2. dTDP-glucose <=> dTDP-4-oxo-6-deoxy-D-glucose. dTDP-glucose <=> dTDP-4-oxo-6-deoxy-D-glucose + H2O (R06513, EC 4.2.1.46). Catalysed by dTDP-glucose 4,6-dehydratase: B5M06_03335.
3. dTDP-4-oxo-6-deoxy-D-glucose <=> dTDP-4-dehydro-beta-L-rhamnose (R06514, EC 5.1.3.13). Catalysed by dTDP-4-dehydrorhamnose 3,5-epimerase: B5M06_03320.
4. dTDP-4-dehydro-beta-L-rhamnose <=> dTDP-L-rhamnose. dTDP-L-rhamnose + NADP+ <=> dTDP-4-dehydro-beta-L-rhamnose + NADPH + H+ (R02777, EC 1.1.1.133). Catalysed by dTDP-4-dehydrorhamnose reductase: B5M06_03330.

[Lipoic acid biosynthesis, plants and bacteria, octanoyl-ACP => dihydrolipoyl-E2/H (module M00881, complete in this genome)]
1. Octanoyl-[acp] <=> [Lipoyl-carrier protein E2]-N6-octanoyl-L-lysine. Octanoyl-[acp] + Lipoyl-carrier protein E2 <=> [Lipoyl-carrier protein E2]-N6-octanoyl-L-lysine + Acyl-carrier protein (R12427, EC 2.3.1.181). Catalysed by lipoyl(octanoyl) transferase: B5M06_04790.
2. [Lipoyl-carrier protein E2]-N6-octanoyl-L-lysine <=> Enzyme N6-(dihydrolipoyl)lysine. [Lipoyl-carrier protein E2]-N6-octanoyl-L-lysine + [Fe-S] cluster scaffold protein carrying a [4Fe-4S]2+ cluster + 2 S-Adenosyl-L-methionine + 2 Reduced [2Fe-2S] ferredoxin + 8 H+ <=> Enzyme N6-(dihydrolipoyl)lysine + [Fe-S] cluster scaffold protein + 2 Hydrogen sulfide + 4 Fe2+ + 2 L-Methionine + 2 5'-Deoxyadenosine + 2 Oxidized [2Fe-2S] ferredoxin (R12423, EC 2.8.1.8). Catalysed by lipoyl synthase: B5M06_04795.
3. From the substrate of step 1: Octanoyl-[acp] <=> [Glycine cleavage system H]-N6-octanoyl-L-lysine. Octanoyl-[acp] + Glycine cleavage system H <=> [Glycine cleavage system H]-N6-octanoyl-L-lysine + Acyl-carrier protein (R12428, EC 2.3.1.181). Catalysed by lipoyl(octanoyl) transferase: B5M06_04790.
4. [Glycine cleavage system H]-N6-octanoyl-L-lysine <=> Dihydrolipoylprotein. [Glycine cleavage system H]-N6-octanoyl-L-lysine + [Fe-S] cluster scaffold protein carrying a [4Fe-4S]2+ cluster + 2 S-Adenosyl-L-methionine + 2 Reduced [2Fe-2S] ferredoxin + 8 H+ <=> Dihydrolipoylprotein + [Fe-S] cluster scaffold protein + 2 Hydrogen sulfide + 4 Fe2+ + 2 L-Methionine + 2 5'-Deoxyadenosine + 2 Oxidized [2Fe-2S] ferredoxin (R12424, EC 2.8.1.8). Catalysed by lipoyl synthase: B5M06_04795.

[Guanine ribonucleotide degradation, GMP => Urate (module M00959, complete in this genome)]
1. GMP <=> Guanosine. GMP + H2O <=> Guanosine + Orthophosphate (R01227, EC 3.1.3.5). Catalysed by 5'-nucleotidase: B5M06_03765, B5M06_06885; 5'/3'-nucleotidase: B5M06_01190.
2. Guanosine <=> Guanine. Guanosine + Orthophosphate <=> Guanine + alpha-D-Ribose 1-phosphate (R02147, EC 2.4.2.1). Catalysed by purine-nucleoside/S-methyl-5'-thioadenosine phosphorylase / adenosine deaminase: B5M06_14390; purine/pyrimidine-nucleoside phosphorylase: B5M06_16300.
3. Guanine <=> Xanthine. Guanine + H2O <=> Xanthine + Ammonia (R01676, EC 3.5.4.3). Catalysed by guanine deaminase: B5M06_09800.
4. Xanthine <=> Urate. Reaction R02103 (B5M06_09740, B5M06_09735), as in step 7 of module M00958.

[UDP-MurNAc biosynthesis, anhMurNAc => UDP-MurNAc (module M00996, complete in this genome)]
1. 1,6-Anhydro-N-acetyl-beta-muramate <=> N-Acetylmuramic acid 6-phosphate. ATP + 1,6-Anhydro-N-acetyl-beta-muramate + H2O <=> ADP + N-Acetylmuramic acid 6-phosphate (R12755, EC 2.7.1.170). Catalysed by anhydro-N-acetylmuramic acid kinase: B5M06_07450.
2. N-Acetylmuramic acid 6-phosphate <=> N-Acetylmuramate. N-Acetylmuramic acid 6-phosphate + H2O <=> N-Acetylmuramate + Orthophosphate (R11785, EC 3.1.3.105). Catalysed by N-acetyl-D-muramate 6-phosphate phosphatase: B5M06_15005.
3. N-Acetylmuramate <=> N-Acetylmuramic acid alpha-1-phosphate. N-Acetylmuramate + ATP <=> N-Acetylmuramic acid alpha-1-phosphate + ADP (R11024, EC 2.7.1.221). Catalysed by N-acetylmuramate 1-kinase: B5M06_05945.
4. N-Acetylmuramic acid alpha-1-phosphate <=> UDP-N-acetylmuramate. N-Acetylmuramic acid alpha-1-phosphate + UTP <=> UDP-N-acetylmuramate + Diphosphate (R11025, EC 2.7.7.99). Catalysed by N-acetyl-alpha-D-muramate 1-phosphate uridylyltransferase: B5M06_06040.

[Serine biosynthesis, glycerate-3P => serine (module M00020, complete in this genome)]
1. 3-Phospho-D-glycerate <=> 3-Phosphonooxypyruvate. 3-Phospho-D-glycerate + NAD+ <=> 3-Phosphonooxypyruvate + NADH + H+ (R01513, EC 1.1.1.95). Catalysed by D-3-phosphoglycerate dehydrogenase / 2-oxoglutarate reductase: B5M06_13975.
2. 3-Phosphonooxypyruvate <=> O-Phospho-L-serine. O-Phospho-L-serine + 2-Oxoglutarate <=> 3-Phosphonooxypyruvate + L-Glutamate (R04173, EC 2.6.1.52). Catalysed by phosphoserine aminotransferase: B5M06_12920.
3. O-Phospho-L-serine <=> L-Serine. O-Phospho-L-serine + H2O <=> L-Serine + Orthophosphate (R00582, EC 3.1.3.3). Catalysed by phosphoserine phosphatase: B5M06_00480.

[Phenylalanine biosynthesis, chorismate => phenylpyruvate => phenylalanine (module M00024, complete in this genome)]
1. Chorismate <=> Prephenate (R01715, EC 5.4.99.5). Catalysed by chorismate mutase / prephenate dehydratase: B5M06_12915.
2. Prephenate <=> Phenylpyruvate. Prephenate <=> Phenylpyruvate + H2O + CO2 (R01373, EC 4.2.1.51). Catalysed by chorismate mutase / prephenate dehydratase: B5M06_12915.
3. Phenylpyruvate <=> L-Phenylalanine. L-Phenylalanine + 2-Oxoglutarate <=> Phenylpyruvate + L-Glutamate (R00694, EC 2.6.1.57, 2.6.1.9). Catalysed by histidinol-phosphate aminotransferase: B5M06_07870, B5M06_11800; aromatic-amino-acid transaminase: B5M06_15760.

[Tyrosine biosynthesis, chorismate => HPP => tyrosine (module M00025, complete in this genome)]
1. Chorismate <=> Prephenate. Reaction R01715 (B5M06_12915), as in step 1 of module M00024.
2. Prephenate <=> 3-(4-Hydroxyphenyl)pyruvate. Prephenate + NAD+ <=> 3-(4-Hydroxyphenyl)pyruvate + CO2 + NADH + H+ (R01728, EC 1.3.1.12). Catalysed by prephenate dehydrogenase: B5M06_12910.
3. 3-(4-Hydroxyphenyl)pyruvate <=> L-Tyrosine. L-Tyrosine + 2-Oxoglutarate <=> 3-(4-Hydroxyphenyl)pyruvate + L-Glutamate (R00734, EC 2.6.1.57, 2.6.1.9). Catalysed by histidinol-phosphate aminotransferase: B5M06_07870, B5M06_11800; aromatic-amino-acid transaminase: B5M06_15760.

[Proline biosynthesis, glutamate => proline (module M00015, complete in this genome)]
1. L-Glutamate <=> L-Glutamyl 5-phosphate. ATP + L-Glutamate <=> ADP + L-Glutamyl 5-phosphate (R00239, EC 2.7.2.11). Catalysed by glutamate 5-kinase: B5M06_08075.
2. L-Glutamyl 5-phosphate <=> L-Glutamate 5-semialdehyde. L-Glutamate 5-semialdehyde + Orthophosphate + NADP+ <=> L-Glutamyl 5-phosphate + NADPH + H+ (R03313, EC 1.2.1.41). Catalysed by glutamate-5-semialdehyde dehydrogenase: B5M06_06395.
3. L-Glutamate 5-semialdehyde <=> (S)-1-Pyrroline-5-carboxylate. L-Glutamate 5-semialdehyde <=> (S)-1-Pyrroline-5-carboxylate + H2O (R03314). Non-enzymatic.
4. (S)-1-Pyrroline-5-carboxylate <=> L-Proline. L-Proline + NADP+ <=> (S)-1-Pyrroline-5-carboxylate + NADPH + H+ (R01251, EC 1.5.1.2). Catalysed by pyrroline-5-carboxylate reductase: B5M06_06925.

[Assimilatory nitrate reduction, nitrate => ammonia (module M00531, complete in this genome)]
1. Nitrate <=> Nitrite. Nitrite + Acceptor + H2O <=> Nitrate + Reduced acceptor (R00798, EC 1.7.99.-). Catalysed by assimilatory nitrate reductase catalytic subunit: B5M06_00085; nitrate reductase (cytochrome): B5M06_11495; nitrate reductase (cytochrome), electron transfer subunit: B5M06_11500.
2. Nitrite <=> Ammonia. Ammonia + 3 NAD+ + 2 H2O <=> Nitrite + 3 NADH + 3 H+ (R00787, EC 1.7.1.4). Catalysed by nitrite reductase [NAD(P)H] small subunit: B5M06_00080; nitrite reductase [NAD(P)H] large subunit: B5M06_00075. Alternatively: Ammonia + 3 NADP+ + 2 H2O <=> Nitrite + 3 NADPH + 3 H+ (R00789, EC 1.7.1.4). Catalysed by nitrite reductase [NAD(P)H] small subunit: B5M06_00080; nitrite reductase [NAD(P)H] large subunit: B5M06_00075.

[Phosphatidylethanolamine (PE) biosynthesis, PA => PS => PE (module M00093, complete in this genome)]
1. Phosphatidate <=> CDP-diacylglycerol. CTP + Phosphatidate <=> Diphosphate + CDP-diacylglycerol (R01799, EC 2.7.7.41). Catalysed by phosphatidate cytidylyltransferase: B5M06_11255.
2. CDP-diacylglycerol <=> Phosphatidylserine. CDP-diacylglycerol + L-Serine <=> CMP + Phosphatidylserine (R01800, EC 2.7.8.8). Catalysed by CDP-diacylglycerol---serine O-phosphatidyltransferase: B5M06_00670.
3. Phosphatidylserine <=> Phosphatidylethanolamine. Phosphatidylserine <=> Phosphatidylethanolamine + CO2 (R02055, EC 4.1.1.65). Catalysed by phosphatidylserine decarboxylase: B5M06_11900.

[Arginine biosynthesis, ornithine => arginine (module M00844, complete in this genome)]
1. Carbamoyl phosphate + L-Ornithine <=> L-Citrulline. Carbamoyl phosphate + L-Ornithine <=> Orthophosphate + L-Citrulline (R01398, EC 2.1.3.3). Catalysed by ornithine carbamoyltransferase: B5M06_09895.
2. L-Citrulline + L-Aspartate <=> N-(L-Arginino)succinate. ATP + L-Citrulline + L-Aspartate <=> AMP + Diphosphate + N-(L-Arginino)succinate (R01954, EC 6.3.4.5). Catalysed by argininosuccinate synthase: B5M06_16305.
3. N-(L-Arginino)succinate <=> L-Arginine + Fumarate. N-(L-Arginino)succinate <=> Fumarate + L-Arginine (R01086, EC 4.3.2.1). Catalysed by argininosuccinate lyase: B5M06_08460.

[Cysteine biosynthesis, serine => cysteine (module M00021, complete in this genome)]
1. L-Serine <=> O-Acetyl-L-serine. L-Serine + Acetyl-CoA <=> O-Acetyl-L-serine + CoA (R00586, EC 2.3.1.30). Catalysed by serine O-acetyltransferase: B5M06_10865.
2. O-Acetyl-L-serine + Hydrogen sulfide <=> L-Cysteine. O-Acetyl-L-serine + Hydrogen sulfide <=> L-Cysteine + Acetate (R00897, EC 2.5.1.47). Catalysed by cysteine synthase: B5M06_02475.

[Glutathione biosynthesis, glutamate => glutathione (module M00118, complete in this genome)]
1. L-Glutamate <=> gamma-L-Glutamyl-L-cysteine. ATP + L-Glutamate + L-Cysteine <=> ADP + Orthophosphate + gamma-L-Glutamyl-L-cysteine (R00894, EC 6.3.2.2). Catalysed by glutamate---cysteine ligase: B5M06_06410, B5M06_11015; glutamate---cysteine ligase / carboxylate-amine ligase: B5M06_06780.
2. gamma-L-Glutamyl-L-cysteine <=> Glutathione. ATP + gamma-L-Glutamyl-L-cysteine + Glycine <=> ADP + Orthophosphate + Glutathione (R00497, EC 6.3.2.3). Catalysed by glutathione synthase: B5M06_06420.

[Phosphate acetyltransferase-acetate kinase pathway, acetyl-CoA => acetate (module M00579, complete in this genome)]
1. Acetyl-CoA <=> Acetyl phosphate. Acetyl-CoA + Orthophosphate <=> CoA + Acetyl phosphate (R00230, EC 2.3.1.8). Catalysed by phosphate acetyltransferase: B5M06_07390.
2. Acetyl phosphate <=> Acetate. ATP + Acetate <=> ADP + Acetyl phosphate (R00315, EC 2.7.2.1). Catalysed by acetate kinase: B5M06_07395.

[Proline degradation, proline => glutamate (module M00970, complete in this genome)]
1. L-Proline <=> (S)-1-Pyrroline-5-carboxylate. L-Proline + Quinone <=> (S)-1-Pyrroline-5-carboxylate + Hydroquinone (R01253, EC 1.5.5.2). Catalysed by RHH-type transcriptional regulator, proline utilization regulon repressor / proline dehydrogenase / delta 1-pyrroline-5-carboxylate dehydrogenase: putA (B5M06_00280).
2. (S)-1-Pyrroline-5-carboxylate <=> L-Glutamate 5-semialdehyde. L-Glutamate 5-semialdehyde <=> (S)-1-Pyrroline-5-carboxylate + H2O (R03314). Non-enzymatic.
3. L-Glutamate 5-semialdehyde <=> L-Glutamate. L-Glutamate 5-semialdehyde + NADP+ + H2O <=> L-Glutamate + NADPH + H+ (R13148, EC 1.2.1.88). Catalysed by RHH-type transcriptional regulator, proline utilization regulon repressor / proline dehydrogenase / delta 1-pyrroline-5-carboxylate dehydrogenase: putA.

[Reductive pentose phosphate cycle (Calvin cycle) (module M00165, partly present)]
1. CO2 + D-Ribulose 1,5-bisphosphate <=> 3-Phospho-D-glycerate. Reaction R00024. No gene is listed for this step.
2. 3-Phospho-D-glycerate <=> 3-Phospho-D-glyceroyl phosphate. Reaction R01512 (B5M06_06385), as in step 3 of module M00002.
3. 3-Phospho-D-glyceroyl phosphate <=> D-Glyceraldehyde 3-phosphate. Reaction R01061 (B5M06_06050), as in step 2 of module M00002.
4. D-Glyceraldehyde 3-phosphate <=> Glycerone phosphate. Reaction R01015 (B5M06_01740), as in step 1 of module M00002.
5. D-Glyceraldehyde 3-phosphate + Glycerone phosphate <=> D-Fructose 1,6-bisphosphate. D-Fructose 1,6-bisphosphate <=> Glycerone phosphate + D-Glyceraldehyde 3-phosphate (R01068, EC 4.1.2.13). Catalysed by fructose-bisphosphate aldolase, class II: B5M06_06025.
6. D-Fructose 1,6-bisphosphate <=> D-Fructose 6-phosphate. D-Fructose 1,6-bisphosphate + H2O <=> D-Fructose 6-phosphate + Orthophosphate (R00762, EC 3.1.3.11). Catalysed by fructose-1,6-bisphosphatase I: B5M06_13780.
7. D-Fructose 6-phosphate + D-Glyceraldehyde 3-phosphate <=> D-Erythrose 4-phosphate + D-Xylulose 5-phosphate. Reaction R01067 (B5M06_06045), as in step 1 of module M00007.
8. D-Erythrose 4-phosphate + Glycerone phosphate <=> Sedoheptulose 1,7-bisphosphate. Sedoheptulose 1,7-bisphosphate <=> Glycerone phosphate + D-Erythrose 4-phosphate (R01829, EC 4.1.2.13). Catalysed by fructose-bisphosphate aldolase, class II: B5M06_06025.
9. From the product of step 7: D-Erythrose 4-phosphate + D-Fructose 6-phosphate <=> Sedoheptulose 7-phosphate + D-Glyceraldehyde 3-phosphate. Reaction R08575 (B5M06_03815), as in step 2 of module M00007.
10. From the product of step 8: Sedoheptulose 1,7-bisphosphate <=> Sedoheptulose 7-phosphate. Reaction R01845. No gene is listed for this step.
11. Sedoheptulose 7-phosphate + D-Glyceraldehyde 3-phosphate <=> D-Ribose 5-phosphate + D-Xylulose 5-phosphate. Reaction R01641 (B5M06_06045), as in step 3 of module M00007.
12. D-Ribose 5-phosphate <=> D-Ribulose 5-phosphate. Reaction R01056 (B5M06_15785), as in step 5 of module M00007.
13. From the product of step 11: D-Xylulose 5-phosphate <=> D-Ribulose 5-phosphate. Reaction R01529 (B5M06_06800), as in step 4 of module M00007.
14. D-Ribulose 5-phosphate <=> D-Ribulose 1,5-bisphosphate. Reaction R01523. No gene is listed for this step.

[Valine/isoleucine biosynthesis, pyruvate => valine / 2-oxobutanoate => isoleucine (module M00019, partly present)]
1. Pyruvate <=> (S)-2-Acetolactate. (S)-2-Acetolactate + CO2 <=> 2 Pyruvate (R00226, EC 2.2.1.6). Catalysed by acetolactate synthase I/II/III large subunit: B5M06_00685; acetolactate synthase I/III small subunit: B5M06_00680.
2. (S)-2-Acetolactate <=> 3-Hydroxy-3-methyl-2-oxobutanoic acid (R05071, EC 1.1.1.86). Catalysed by ketol-acid reductoisomerase: B5M06_00675.
3. 3-Hydroxy-3-methyl-2-oxobutanoic acid => (R)-2,3-Dihydroxy-3-methylbutanoate. (R)-2,3-Dihydroxy-3-methylbutanoate + NADP+ <=> 3-Hydroxy-3-methyl-2-oxobutanoic acid + NADPH + H+ (R04440, EC 1.1.1.86). Catalysed by ketol-acid reductoisomerase: B5M06_00675.
Alternative to steps 2-3: (S)-2-Acetolactate => (R)-2,3-Dihydroxy-3-methylbutanoate. (R)-2,3-Dihydroxy-3-methylbutanoate + NADP+ <=> (S)-2-Acetolactate + NADPH + H+ (R04439, EC 1.1.1.86). Catalysed by ketol-acid reductoisomerase: B5M06_00675.
4. (R)-2,3-Dihydroxy-3-methylbutanoate <=> 3-Methyl-2-oxobutanoic acid. (R)-2,3-Dihydroxy-3-methylbutanoate <=> 3-Methyl-2-oxobutanoic acid + H2O (R04441, EC 4.2.1.9). Catalysed by dihydroxy-acid dehydratase: B5M06_11665.
5. 3-Methyl-2-oxobutanoic acid <=> L-Valine. Reaction R01214. No gene is listed for this step.
6. New starting compound: 2-Oxobutanoate <=> (S)-2-Aceto-2-hydroxybutanoate. Pyruvate + 2-Oxobutanoate <=> (S)-2-Aceto-2-hydroxybutanoate + CO2 (R08648, EC 2.2.1.6). Catalysed by acetolactate synthase I/II/III large subunit: B5M06_00685; acetolactate synthase I/III small subunit: B5M06_00680.
7. (S)-2-Aceto-2-hydroxybutanoate <=> (R)-3-Hydroxy-3-methyl-2-oxopentanoate (R05069, EC 1.1.1.86). Catalysed by ketol-acid reductoisomerase: B5M06_00675.
8. (R)-3-Hydroxy-3-methyl-2-oxopentanoate => (R)-2,3-Dihydroxy-3-methylpentanoate. (R)-2,3-Dihydroxy-3-methylpentanoate + NADP+ <=> (R)-3-Hydroxy-3-methyl-2-oxopentanoate + NADPH + H+ (R05068, EC 1.1.1.86). Catalysed by ketol-acid reductoisomerase: B5M06_00675.
9. (R)-2,3-Dihydroxy-3-methylpentanoate <=> (S)-3-Methyl-2-oxopentanoic acid. (R)-2,3-Dihydroxy-3-methylpentanoate <=> (S)-3-Methyl-2-oxopentanoic acid + H2O (R05070, EC 4.2.1.9). Catalysed by dihydroxy-acid dehydratase: B5M06_11665.
10. (S)-3-Methyl-2-oxopentanoic acid <=> L-Isoleucine. Reaction R02199. No gene is listed for this step.

[KDO2-lipid A biosynthesis, Raetz pathway, LpxL-LpxM type (module M00060, partly present)]
1. UDP-N-acetyl-alpha-D-glucosamine <=> UDP-3-O-(3-hydroxytetradecanoyl)-N-acetylglucosamine. (3R)-3-Hydroxytetradecanoyl-[acyl-carrier protein] + UDP-N-acetyl-alpha-D-glucosamine <=> Acyl-carrier protein + UDP-3-O-(3-hydroxytetradecanoyl)-N-acetylglucosamine (R04567, EC 2.3.1.129). Catalysed by UDP-N-acetylglucosamine acyltransferase: B5M06_11290.
2. UDP-3-O-(3-hydroxytetradecanoyl)-N-acetylglucosamine <=> UDP-3-O-(3-hydroxytetradecanoyl)-D-glucosamine. UDP-3-O-(3-hydroxytetradecanoyl)-N-acetylglucosamine + H2O <=> UDP-3-O-(3-hydroxytetradecanoyl)-D-glucosamine + Acetate (R04587, EC 3.5.1.108). Catalysed by UDP-3-O-[3-hydroxymyristoyl] N-acetylglucosamine deacetylase: B5M06_02330.
3. UDP-3-O-(3-hydroxytetradecanoyl)-D-glucosamine <=> UDP-2,3-bis(3-hydroxytetradecanoyl)glucosamine. UDP-3-O-(3-hydroxytetradecanoyl)-D-glucosamine + (3R)-3-Hydroxytetradecanoyl-[acyl-carrier protein] <=> UDP-2,3-bis(3-hydroxytetradecanoyl)glucosamine + Acyl-carrier protein (R04550, EC 2.3.1.191). Catalysed by UDP-3-O-[3-hydroxymyristoyl] glucosamine N-acyltransferase: B5M06_11280.
4. UDP-2,3-bis(3-hydroxytetradecanoyl)glucosamine <=> Lipid X. UDP-2,3-bis(3-hydroxytetradecanoyl)glucosamine + H2O <=> UMP + Lipid X (R04549, EC 3.6.1.54). Catalysed by UDP-2,3-diacylglucosamine hydrolase: B5M06_00985.
5. UDP-2,3-bis(3-hydroxytetradecanoyl)glucosamine + Lipid X <=> Lipid A disaccharide. UDP-2,3-bis(3-hydroxytetradecanoyl)glucosamine + Lipid X <=> UDP + Lipid A disaccharide (R04606, EC 2.4.1.182). Catalysed by lipid-A-disaccharide synthase: B5M06_11295.
6. Lipid A disaccharide <=> 2,3,2'3'-Tetrakis(3-hydroxytetradecanoyl)-D-glucosaminyl-1,6-beta-D-glucosamine 1,4'-bisphosphate. ATP + Lipid A disaccharide <=> ADP + 2,3,2'3'-Tetrakis(3-hydroxytetradecanoyl)-D-glucosaminyl-1,6-beta-D-glucosamine 1,4'-bisphosphate (R04657, EC 2.7.1.130). Catalysed by tetraacyldisaccharide 4'-kinase: B5M06_12335.
7. 2,3,2'3'-Tetrakis(3-hydroxytetradecanoyl)-D-glucosaminyl-1,6-beta-D-glucosamine 1,4'-bisphosphate <=> 3-Deoxy-D-manno-octulosonyl-lipid IV(A). 2,3,2'3'-Tetrakis(3-hydroxytetradecanoyl)-D-glucosaminyl-1,6-beta-D-glucosamine 1,4'-bisphosphate + CMP-3-deoxy-D-manno-octulosonate <=> 3-Deoxy-D-manno-octulosonyl-lipid IV(A) + CMP (R04658, EC 2.4.99.12). Catalysed by 3-deoxy-D-manno-octulosonic-acid transferase: B5M06_12495.
8. 3-Deoxy-D-manno-octulosonyl-lipid IV(A) <=> KDO2-lipid IVA. 3-Deoxy-D-manno-octulosonyl-lipid IV(A) + CMP-3-deoxy-D-manno-octulosonate <=> KDO2-lipid IVA + CMP (R05074, EC 2.4.99.13). Catalysed by 3-deoxy-D-manno-octulosonic-acid transferase: B5M06_12495.
9. KDO2-lipid IVA <=> Lauroyl-KDO2-lipid IV(A). Dodecanoyl-[acyl-carrier protein] + KDO2-lipid IVA <=> Lauroyl-KDO2-lipid IV(A) + Acyl-carrier protein (R05146, EC 2.3.1.241). Catalysed by Kdo2-lipid IVA lauroyltransferase/acyltransferase: B5M06_03675, B5M06_03680.
10. Lauroyl-KDO2-lipid IV(A) <=> KDO2-lipid A. Reaction R05075. No gene is listed for this step.

[Glycolysis (Embden-Meyerhof pathway), glucose => pyruvate (module M00001, partly present)]
1. alpha-D-Glucose <=> alpha-D-Glucose 6-phosphate. Reaction R01786 or R02189 or R09085. No gene is listed for this step.
2. alpha-D-Glucose 6-phosphate <=> D-Fructose 6-phosphate (R13199, EC 5.3.1.9). Catalysed by glucose-6-phosphate isomerase: B5M06_03825.
3. D-Fructose 6-phosphate <=> D-Fructose 1,6-bisphosphate. ATP + D-Fructose 6-phosphate <=> ADP + D-Fructose 1,6-bisphosphate (R00756, EC 2.7.1.11). Catalysed by ATP-dependent phosphofructokinase / diphosphate-dependent phosphofructokinase: B5M06_02080.
4. D-Fructose 1,6-bisphosphate <=> Glycerone phosphate + D-Glyceraldehyde 3-phosphate. Reaction R01068 (B5M06_06025), as in step 5 of module M00165.
5. Glycerone phosphate <=> D-Glyceraldehyde 3-phosphate. Reaction R01015 (B5M06_01740), as in step 1 of module M00002.
6. D-Glyceraldehyde 3-phosphate <=> 3-Phospho-D-glyceroyl phosphate. Reaction R01061 (B5M06_06050), as in step 2 of module M00002.
7. 3-Phospho-D-glyceroyl phosphate <=> 3-Phospho-D-glycerate. Reaction R01512 (B5M06_06385), as in step 3 of module M00002.
8. 3-Phospho-D-glycerate <=> 2-Phospho-D-glycerate. Reaction R01518 (gpmA, B5M06_03600), as in step 4 of module M00002.
9. 2-Phospho-D-glycerate <=> Phosphoenolpyruvate. Reaction R00658 (B5M06_10215), as in step 5 of module M00002.
10. Phosphoenolpyruvate <=> Pyruvate. Reaction R00200 (B5M06_06030), as in step 6 of module M00002.

[Methionine biosynthesis, aspartate => homoserine => methionine (module M00017, partly present)]
1. L-Aspartate <=> 4-Phospho-L-aspartate. Reaction R00480 (B5M06_00945), as in step 1 of module M00016.
2. 4-Phospho-L-aspartate <=> L-Aspartate 4-semialdehyde. Reaction R02291 (B5M06_02010), as in step 2 of module M00016.
3. L-Aspartate 4-semialdehyde <=> L-Homoserine. Reaction R01773 (B5M06_01905), as in step 3 of module M00018. Alternatively: Reaction R01775 (B5M06_01905), as in step 3 of module M00018.
4. L-Homoserine <=> O-Succinyl-L-homoserine. Succinyl-CoA + L-Homoserine <=> CoA + O-Succinyl-L-homoserine (R01777, EC 2.3.1.46). Catalysed by homoserine O-acetyltransferase/O-succinyltransferase: B5M06_06215.
5. O-Succinyl-L-homoserine <=> L-Cystathionine. Reaction R03260. No gene is listed for this step.
6. From the product of step 3: L-Homoserine <=> O-Phospho-L-homoserine. Reaction R01771 (B5M06_08415), as in step 4 of module M00018.
7. O-Phospho-L-homoserine <=> L-Cystathionine. Reaction R13363. No gene is listed for this step.
8. L-Cystathionine <=> L-Homocysteine. L-Cystathionine + H2O <=> L-Homocysteine + Ammonia + Pyruvate (R01286, EC 4.4.1.13). Catalysed by cysteine-S-conjugate beta-lyase: B5M06_15220.
9. L-Homocysteine <=> L-Methionine. 5-Methyltetrahydrofolate + L-Homocysteine <=> Tetrahydrofolate + L-Methionine (R00946, EC 2.1.1.13). Catalysed by 5-methyltetrahydrofolate--homocysteine methyltransferase: B5M06_05335, B5M06_05490. Alternatively: 5-Methyltetrahydropteroyltri-L-glutamate + L-Homocysteine <=> Tetrahydropteroyltri-L-glutamate + L-Methionine (R04405, EC 2.1.1.14). Catalysed by 5-methyltetrahydropteroyltriglutamate--homocysteine methyltransferase: B5M06_15635.

[Reductive citrate cycle (Arnon-Buchanan cycle) (module M00173, partly present)]
1. Acetyl-CoA <=> Pyruvate. Reaction R01196 or R10866. No gene is listed for this step.
2. Pyruvate <=> Phosphoenolpyruvate. ATP + Pyruvate + H2O <=> AMP + Phosphoenolpyruvate + Orthophosphate (R00199, EC 2.7.9.2). Catalysed by pyruvate, water dikinase: B5M06_10575.
3. Phosphoenolpyruvate <=> Oxaloacetate. Orthophosphate + Oxaloacetate <=> H2O + Phosphoenolpyruvate + CO2 (R00345, EC 4.1.1.31). Catalysed by phosphoenolpyruvate carboxylase: B5M06_10155.
4. Oxaloacetate <=> (S)-Malate. Reaction R00342 (B5M06_10925), as in step 10 of module M00009.
5. (S)-Malate <=> Fumarate. Reaction R01082 (B5M06_00205, B5M06_00215), as in step 9 of module M00009.
6. Fumarate <=> Succinate. Reaction R02164 (B5M06_10905, sdhB, B5M06_10915, B5M06_10910), as in step 8 of module M00009.
7. Succinate <=> Succinyl-CoA. Reaction R00405 (B5M06_05790, B5M06_05785), as in step 7 of module M00009.
8. Succinyl-CoA <=> 2-Oxoglutarate. Reaction R01197. No gene is listed for this step.
9. 2-Oxoglutarate <=> Isocitrate. Reaction R00267 (B5M06_12360, B5M06_14415), as in step 3 of module M00009.
10. Isocitrate <=> cis-Aconitate. Reaction R01900 (B5M06_10940), as in step 2 of module M00009.
11. cis-Aconitate <=> Citrate. Reaction R01325 (B5M06_10940), as in step 2 of module M00009.
12. Citrate <=> (3S)-Citryl-CoA. Reaction R01322. No gene is listed for this step.
13. (3S)-Citryl-CoA <=> Oxaloacetate + Acetyl-CoA. Reaction R00354. No gene is listed for this step.

[Pimeloyl-ACP biosynthesis, BioC-BioH pathway, malonyl-ACP => pimeloyl-ACP (module M00572, partly present)]
1. Malonyl-[acyl-carrier protein] <=> Malonyl-[acp] methyl ester. S-Adenosyl-L-methionine + Malonyl-[acyl-carrier protein] <=> S-Adenosyl-L-homocysteine + Malonyl-[acp] methyl ester (R09543, EC 2.1.1.197). Catalysed by malonyl-CoA O-methyltransferase: B5M06_09035.
2. Malonyl-[acp] methyl ester <=> 3-Ketoglutaryl-[acp] methyl ester. Malonyl-[acp] methyl ester + Malonyl-[acyl-carrier protein] <=> 3-Ketoglutaryl-[acp] methyl ester + CO2 + Acyl-carrier protein (R10115, EC 2.3.1.179, 2.3.1.41). Catalysed by 3-oxoacyl-[acyl-carrier-protein] synthase I: B5M06_03375; 3-oxoacyl-[acyl-carrier-protein] synthase II: B5M06_02150.
